One subsystem of 936153.3 (emmamglass/PATHGENN), a genome-scale metabolic model of Enterococcus faecalis 62: 9 reactions and 14 genes.
The model file names no subsystems; reactions are grouped by the subsystem or pathway that their identifiers have in BiGG, VMH, KEGG or MetaCyc, so a group may be only a fragment of its pathway.
Identifiers like tey:GLW17_05725 are KEGG genes, often of other species, which seem to stand in for this genome's matching genes.

1. ATP:5-fluorouridine 5'-phosphotransferase, EC 2.7.1.48
   5-Fluorouridine + ATP <-> 5-Fluorouridine monophosphate + ADP + H+  (cytosol)
   Genes: tey:GLW17_05725 or efa:EF0825

2. 5'-deoxy-5-fluorocytidine aminohydrolase, EC 3.5.4.5
   5'-Deoxy-5-fluorocytidine + H2O + H+ <-> Doxifluridine + NH3  (cytosol)
   Genes: sagp:V193_04415 or efa:EF0175 or efl:EF62_1037

3. 5,6-dihydro-5-fluorouracil amidohydrolase, EC 3.5.2.2
   5-Fluorodihydrouracil + H2O <-> 2-Fluoro-3-ureidopropionic acid + H+  (cytosol)
   Genes: efl:EF62_2749

4. ATP:5-fluorodeoxyuridine 5'-phosphotransferase, EC 2.7.1.21
   Floxuridine + ATP <-> 5-Fluorodeoxyuridine monophosphate + ADP + H+  (cytosol)
   Genes: efl:EF62_2726

5. 6-Methylthiopurine 5'-Monophosphate Ribonucleotide:Diphosphate Phospho-D-Ribosyltransferase, EC 2.4.2.8
   6-Methylmercaptopurine + PRPP <-> 6-Methylthioinosine-5'-monophosphate + PPi + H+  (cytosol)
   Genes: efa:EF0264

6. 6-Thioinosine 5'-Monophosphate:Diphosphate Phospho-D-Ribosyltransferase, EC 2.4.2.8
   Mercaptopurine + PRPP <-> 6-Thioinosine 5'-monophosphate + PPi + H+  (cytosol)
   Genes: efa:EF0264

7. 6-thioinosine 5'-monophosphate:NAD+ oxidoreductase, EC 1.1.1.205
   6-Thioinosine 5'-monophosphate + H2O + NAD <-> 6-Thioxanthine 5'-monophosphate + NADH + H+  (cytosol)
   Genes: efa:EF3293 or mfe:Mefer_1507 or pit:PIN17_A0095

8. 6-Thioxanthine 5'-Monophosphate:L-Glutamine Amido-Ligase (Amp-Forming), EC 6.3.5.2
   H2O + ATP + L-Glutamine + 6-Thioxanthine 5'-monophosphate <-> 6-Thioguanosine monophosphate + PPi + AMP + L-Glutamate + 3 H+  (cytosol)
   Genes: efa:EF0167 or lsz:JCM16776_0247 or chv:CHELV3228_0390

9. 6-Thioguanosine Monophosphate:Diphosphate Phospho-D-Ribosyltransferase, EC 2.4.2.8
   Thioguanine + PRPP <-> PPi + H+ + 6-Thioguanosine monophosphate  (cytosol)
   Genes: efa:EF0264

Genes: tey:GLW17_05725, efa:EF0825, efa:EF3293, mfe:Mefer_1507, pit:PIN17_A0095, sagp:V193_04415, efa:EF0175, efl:EF62_1037, efl:EF62_2749, efa:EF0167, lsz:JCM16776_0247, chv:CHELV3228_0390, efl:EF62_2726, efa:EF0264

Subsystem: Drug metabolism - other enzymes